EMBL GEMs Silanimonas lenta DSM 16282: Inorganic Ion Transport and Metabolism
Organism: Silanimonas lenta DSM 16282
19 reactions and 15 genes.
The model file names no subsystems; reactions are grouped by the subsystem or pathway that their identifiers have in BiGG, VMH, KEGG or MetaCyc, so a group may be only a fragment of its pathway.

reaction | equation | compartment | EC | gene rule | PMID
CAt6pp: Calcium / sodium antiporter (1:1) | Calcium [cytosol] + Sodium [periplasm] ⇌ Sodium [cytosol] + Calcium [periplasm] | several | - | WP_028770852.1 | -
CLt3_2pp: Chloride transport out via proton antiport (2:1) (periplasm) | H+ [cytosol] + 2 Chloride [periplasm] → 2 Chloride [cytosol] + H+ [periplasm] | several | - | - | -
CU2tpp: Copper transport in via permease (no H+) | Cu2+ [periplasm] → Cu2+ [cytosol] | several | - | - | -
FE2abcpp: Iron (II) transport via ABC system (periplasm) | ATP [cytosol] + H2O [cytosol] + Fe2+ [periplasm] → ADP [cytosol] + Fe2+ [cytosol] + H+ [cytosol] + Phosphate [cytosol] | several | - | WP_028770066.1 | -
FEENTERabcpp: Fe-enterobactin transport via ABC system (periplasm) | ATP [cytosol] + H2O [cytosol] + Fe-enterobactin [periplasm] → ADP [cytosol] + Fe-enterobactin [cytosol] + H+ [cytosol] + Phosphate [cytosol] | several | 3.6.3.34 | - | -
FEENTERR2: Fe-enterobactin reduction (Fe(III)-unloading) | 2 Fe-enterobactin + Reduced FMN → 2 Enterochelin + 2 Fe2+ + FMN + 2 H+ | cytosol | - | - | -
FEENTERtex: Enterochelin transport (secretion periplasm) | Enterochelin [periplasm] + H+ [periplasm] → H+ [cytosol] + Enterochelin [extracellular space] | several | - | WP_028769753.1 or WP_028770530.1 | -
MG2uabcpp: Magnesium (Mg+2) ABC transporter (ubtake, periplasm) | ATP [cytosol] + H2O [cytosol] + Magnesium [periplasm] → ADP [cytosol] + H+ [cytosol] + Magnesium [cytosol] + Phosphate [cytosol] | several | 3.6.3.2 | WP_028769638.1 | -
MN2tpp: Manganese transport in via permease (no H+) | Mn2+ [periplasm] → Mn2+ [cytosol] | several | - | - | -
NAt3pp: Sodium transport out via proton antiport (cytoplasm to periplasm) | Sodium [cytosol] + H+ [periplasm] → H+ [cytosol] + Sodium [periplasm] | several | - | WP_028769850.1 or WP_051282497.1 or WP_051282910.1 | -
NH4tpp: Ammonia reversible transport (periplasm) | Ammonium [periplasm] ⇌ Ammonium [cytosol] | several | - | WP_028771108.1 (can also be spontaneous) | -
PIuabcpp: Phosphate transport via ABC system (uptake, periplasm) | ATP [cytosol] + H2O [cytosol] + Phosphate [periplasm] → ADP [cytosol] + H+ [cytosol] + 2 Phosphate [cytosol] | several | 3.6.3.27 | WP_028769753.1 and WP_028769754.1 and WP_028769755.1 and WP_028769756.1 | -
SALCHS4FEabcpp: Salmochelin S4 Fe III transport via ABC system periplasm | ATP [cytosol] + H2O [cytosol] + Salmochelin-S4-Fe-III [periplasm] → ADP [cytosol] + H+ [cytosol] + Phosphate [cytosol] + Salmochelin-S4-Fe-III [cytosol] | several | - | - | -
SALCHS4FER2: Salmochelin S4 Fe III reduction Fe III unloading | Reduced FMN + 2 Salmochelin-S4-Fe-III → 2 Fe2+ + FMN + 2 H+ + 2 Salmochelin-S4 | cytosol | - | - | -
SALCHS4tex: Salmochelin S4 transport secretion periplasm | H+ [periplasm] + Salmochelin-S4 [periplasm] → H+ [cytosol] + Salmochelin-S4 [extracellular space] | several | - | - | -
SO4t2pp: Sulfate transport in via proton symport (periplasm to cytoplasm) | H+ [periplasm] + Sulfate [periplasm] → H+ [cytosol] + Sulfate [cytosol] | several | - | - | -
ZN2tpp: Zinc transport in via permease (no H+) | Zinc [periplasm] → Zinc [cytosol] | several | - | - | -
Kt2pp: Potassium transport in via proton symport (periplasm) | H+ [periplasm] + Potassium [periplasm] → H+ [cytosol] + Potassium [cytosol] | several | - | WP_028770826.1 or (WP_028770826.1 and WP_051282912.1) | -
Kt3pp: Potassium transport out via proton antiport (periplasm) | Potassium [cytosol] + H+ [periplasm] → H+ [cytosol] + Potassium [periplasm] | several | - | WP_028770620.1 or WP_051282497.1 | -

Genes: WP_028770852.1, WP_028770066.1, WP_028769753.1, WP_028770530.1, WP_028770826.1, WP_051282912.1, WP_028770620.1, WP_051282497.1, WP_028769638.1, WP_028769850.1, WP_051282910.1, WP_028771108.1, WP_028769754.1, WP_028769755.1, WP_028769756.1